One subsystem of SRR9220193.asm1 (Gibbons-Lab/2021_microbiome_course_data), a genome-scale metabolic model of an organism or community that the file does not name: 204 reactions and 128 genes (part 2 of 2).
The model file names no subsystems; reactions are grouped by the subsystem or pathway that their identifiers have in BiGG, VMH, KEGG or MetaCyc, so a group may be only a fragment of its pathway.

reaction | equation | compartment | EC | gene rule | PMID
Maltohexaose transport via ABC system (periplasm) | ATP [cytosol] + H2O [cytosol] + Maltohexaose [periplasm] -> ADP [cytosol] + H+ [cytosol] + Maltohexaose [cytosol] + Phosphate [cytosol] | several | - | k141_112_1 and k141_114_44 and k141_49_20 | -
Maltose transport via ABC system (periplasm) | ATP [cytosol] + H2O [cytosol] + Maltose [periplasm] -> ADP [cytosol] + H+ [cytosol] + Maltose [cytosol] + Phosphate [cytosol] | several | 3.6.3.19 | k141_112_1 and k141_114_44 and k141_49_20 | -
Maltose transport via PEP:Pyr PTS (periplasm) | Maltose [periplasm] + Phosphoenolpyruvate [cytosol] -> Maltose 6'-phosphate [cytosol] + Pyruvate [cytosol] | several | - | (k141_131_53 and k141_131_54) or (k141_131_54 and k141_34_54) or (k141_106_13 and k141_131_53 and k141_131_54) or (k141_106_13 and k141_131_53 and k141_131_54 and k141_34_54) | -
Malate transport via proton symport (2 H) (periplasm) | 2 H+ [periplasm] + L-Malate [periplasm] -> 2 H+ [cytosol] + L-Malate [cytosol] | several | - | k141_148_35 | -
Succinate:malate antiporter (periplasm) | L-Malate [periplasm] + Succinate [cytosol] <-> L-Malate [cytosol] + Succinate [periplasm] | several | - | - | -
Succinate transport via diffusion in (periplasm) | Succinate [periplasm] <-> Succinate [cytosol] | several | - | k141_107_42 | -
Succinate transport via proton symport (2 H) (periplasm) | 2 H+ [periplasm] + Succinate [periplasm] -> 2 H+ [cytosol] + Succinate [cytosol] | several | - | k141_148_35 | -
2-O-alpha-mannosyl-D-glycerate transport via PEP:Pyr PTS (periplasm) | 2(alpha-D-Mannosyl)-D-glycerate [periplasm] + Phosphoenolpyruvate [cytosol] -> 2(alpha-D-Mannosyl-6-phosphate)-D-glycerate [cytosol] + Pyruvate [cytosol] | several | - | k141_131_53 and k141_131_54 and k141_142_15 | -
D-mannose transport via PEP:Pyr PTS (periplasm) | D-Mannose [periplasm] + Phosphoenolpyruvate [cytosol] -> D-Mannose 6-phosphate [cytosol] + Pyruvate [cytosol] | several | - | (k141_107_34 and k141_131_54 and k141_134_10 and k141_134_9) or (k141_107_34 and k141_131_53 and k141_131_54 and k141_134_10 and k141_134_9) | -
Manganese (Mn+2) transport in via proton symport (periplasm) | H+ [periplasm] + Manganese [periplasm] -> H+ [cytosol] + Manganese [cytosol] | several | - | k141_101_4 or k141_34_45 or (k141_101_2 and k141_101_3 and k141_3_13) | -
Nitrate transport via ABC system (periplasm) | ATP [cytosol] + H2O [cytosol] + Nitrate [periplasm] -> ADP [cytosol] + H+ [cytosol] + Nitrate [cytosol] + Phosphate [cytosol] | several | 3.6.3.26 | k141_49_13 or (k141_49_13 and k141_90_11) | -
Phosphatidate transport via ABC system (n-C12:0, periplasm) | ATP [cytosol] + H2O [cytosol] + 1,2-didodecanoyl-sn-glycerol 3-phosphate [cytosol] -> ADP [cytosol] + H+ [cytosol] + 1,2-didodecanoyl-sn-glycerol 3-phosphate [periplasm] + Phosphate [cytosol] | several | - | k141_106_49 or k141_112_4 or k141_34_48 | -
Phosphatidate transport via ABC system (n-C14:0, periplasm) | ATP [cytosol] + H2O [cytosol] + 1,2-ditetradecanoyl-sn-glycerol 3-phosphate [cytosol] -> ADP [cytosol] + H+ [cytosol] + 1,2-ditetradecanoyl-sn-glycerol 3-phosphate [periplasm] + Phosphate [cytosol] | several | - | k141_106_49 or k141_34_48 | -
Phosphatidate transport via ABC system (n-C14:1, periplasm) | ATP [cytosol] + H2O [cytosol] + 1,2-ditetradec-7-enoyl-sn-glycerol 3-phosphate [cytosol] -> ADP [cytosol] + H+ [cytosol] + 1,2-ditetradec-7-enoyl-sn-glycerol 3-phosphate [periplasm] + Phosphate [cytosol] | several | - | k141_106_49 or k141_34_48 | -
Phosphatidate transport via ABC system (n-C16:0, periplasm) | ATP [cytosol] + H2O [cytosol] + 1,2-dihexadecanoyl-sn-glycerol 3-phosphate [cytosol] -> ADP [cytosol] + H+ [cytosol] + 1,2-dihexadecanoyl-sn-glycerol 3-phosphate [periplasm] + Phosphate [cytosol] | several | - | k141_106_49 or k141_112_4 or k141_34_48 | -
Phosphatidate transport via ABC system (n-C16:1, periplasm) | ATP [cytosol] + H2O [cytosol] + 1,2-dihexadec-9-enoyl-sn-glycerol 3-phosphate [cytosol] -> ADP [cytosol] + H+ [cytosol] + 1,2-dihexadec-9-enoyl-sn-glycerol 3-phosphate [periplasm] + Phosphate [cytosol] | several | - | k141_106_49 or k141_112_4 or k141_34_48 | -
Phosphatidate transport via ABC system (n-C18:0, periplasm) | ATP [cytosol] + H2O [cytosol] + 1,2-dioctadecanoyl-sn-glycerol 3-phosphate [cytosol] -> ADP [cytosol] + H+ [cytosol] + 1,2-dioctadecanoyl-sn-glycerol 3-phosphate [periplasm] + Phosphate [cytosol] | several | - | k141_106_49 or k141_112_4 or k141_34_48 | -
Phosphatidate transport via ABC system (n-C18:1, periplasm) | ATP [cytosol] + H2O [cytosol] + 1,2-dioctadec-11-enoyl-sn-glycerol 3-phosphate [cytosol] -> ADP [cytosol] + H+ [cytosol] + 1,2-dioctadec-11-enoyl-sn-glycerol 3-phosphate [periplasm] + Phosphate [cytosol] | several | - | k141_106_49 or k141_112_4 or k141_34_48 | -
Phosphatidylethanolamine transport via ABC system (n-C12:0, periplasm) | ATP [cytosol] + H2O [cytosol] + Phosphatidylethanolamine (didodecanoyl, n-C12:0) [cytosol] -> ADP [cytosol] + H+ [cytosol] + Phosphatidylethanolamine (didodecanoyl, n-C12:0) [periplasm] + Phosphate [cytosol] | several | - | k141_106_49 or k141_112_4 or k141_34_48 | -
Phosphatidylethanolamine transport via ABC system (n-C14:1, periplasm) | ATP [cytosol] + H2O [cytosol] + Phosphatidylethanolamine (ditetradec-7-enoyl, n-C14:1) [cytosol] -> ADP [cytosol] + H+ [cytosol] + Phosphatidylethanolamine (ditetradec-7-enoyl, n-C14:1) [periplasm] + Phosphate [cytosol] | several | - | k141_106_49 or k141_112_4 or k141_34_48 | -
Phosphatidylethanolamine transport via ABC system (n-C16:1, periplasm) | ATP [cytosol] + H2O [cytosol] + Phosphatidylethanolamine (dihexadec-9enoyl, n-C16:1) [cytosol] -> ADP [cytosol] + H+ [cytosol] + Phosphatidylethanolamine (dihexadec-9enoyl, n-C16:1) [periplasm] + Phosphate [cytosol] | several | - | k141_106_49 or k141_112_4 or k141_34_48 | -
Phosphatidylglycerol transport via ABC system (n-C12:0, periplasm) | ATP [cytosol] + H2O [cytosol] + Phosphatidylglycerol (didodecanoyl, n-C12:0) [cytosol] -> ADP [cytosol] + H+ [cytosol] + Phosphatidylglycerol (didodecanoyl, n-C12:0) [periplasm] + Phosphate [cytosol] | several | - | k141_106_49 or k141_112_4 or k141_34_48 | -
Phosphatidylglycerol transport via ABC system (n-C14:0, periplasm) | ATP [cytosol] + H2O [cytosol] + Phosphatidylglycerol (ditetradecanoyl, n-C14:0) [cytosol] -> ADP [cytosol] + H+ [cytosol] + Phosphatidylglycerol (ditetradecanoyl, n-C14:0) [periplasm] + Phosphate [cytosol] | several | - | k141_106_49 or k141_112_4 or k141_34_48 | -
Phosphatidylglycerol transport via ABC system (n-C14:1, periplasm) | ATP [cytosol] + H2O [cytosol] + Phosphatidylglycerol (ditetradec-7-enoyl, n-C14:1) [cytosol] -> ADP [cytosol] + H+ [cytosol] + Phosphatidylglycerol (ditetradec-7-enoyl, n-C14:1) [periplasm] + Phosphate [cytosol] | several | - | k141_106_49 or k141_112_4 or k141_34_48 | -
Phosphatidylglycerol transport via ABC system (n-C16:0, periplasm) | ATP [cytosol] + H2O [cytosol] + Phosphatidylglycerol (dihexadecanoyl, n-C16:0) [cytosol] -> ADP [cytosol] + H+ [cytosol] + Phosphatidylglycerol (dihexadecanoyl, n-C16:0) [periplasm] + Phosphate [cytosol] | several | - | k141_106_49 or k141_112_4 or k141_34_48 | -
Phosphatidylglycerol transport via ABC system (n-C16:1, periplasm) | ATP [cytosol] + H2O [cytosol] + Phosphatidylglycerol (dihexadec-9-enoyl, n-C16:1) [cytosol] -> ADP [cytosol] + H+ [cytosol] + Phosphatidylglycerol (dihexadec-9-enoyl, n-C16:1) [periplasm] + Phosphate [cytosol] | several | - | k141_106_49 or k141_112_4 or k141_34_48 | -
Phosphatidylglycerol transport via ABC system (n-C18:0, periplasm) | ATP [cytosol] + H2O [cytosol] + Phosphatidylglycerol (dioctadecanoyl, n-C18:0) [cytosol] -> ADP [cytosol] + H+ [cytosol] + Phosphatidylglycerol (dioctadecanoyl, n-C18:0) [periplasm] + Phosphate [cytosol] | several | - | k141_106_49 or k141_112_4 or k141_34_48 | -
Phosphatidylglycerol transport via ABC system (n-C18:1, periplasm) | ATP [cytosol] + H2O [cytosol] + Phosphatidylglycerol (dioctadec-11-enoyl, n-C18:1) [cytosol] -> ADP [cytosol] + H+ [cytosol] + Phosphatidylglycerol (dioctadec-11-enoyl, n-C18:1) [periplasm] + Phosphate [cytosol] | several | - | k141_106_49 or k141_112_4 or k141_34_48 | -
Phosphatidylglycerophosphate transport via ABC system (n-C12:0, periplasm) | ATP [cytosol] + H2O [cytosol] + Phosphatidylglycerophosphate (didodecanoyl, n-C12:0) [cytosol] -> ADP [cytosol] + H+ [cytosol] + Phosphatidylglycerophosphate (didodecanoyl, n-C12:0) [periplasm] + Phosphate [cytosol] | several | - | k141_106_49 or k141_112_4 or k141_34_48 | -
Phosphatidylglycerophosphate transport via ABC system (n-C14:0, periplasm) | ATP [cytosol] + H2O [cytosol] + Phosphatidylglycerophosphate (ditetradecanoyl, n-C14:0) [cytosol] -> ADP [cytosol] + H+ [cytosol] + Phosphatidylglycerophosphate (ditetradecanoyl, n-C14:0) [periplasm] + Phosphate [cytosol] | several | - | k141_106_49 or k141_112_4 or k141_34_48 | -
Phosphatidylglycerophosphate transport via ABC system (n-C14:1, periplasm) | ATP [cytosol] + H2O [cytosol] + Phosphatidylglycerophosphate (ditetradec-7-enoyl, n-C14:1) [cytosol] -> ADP [cytosol] + H+ [cytosol] + Phosphatidylglycerophosphate (ditetradec-7-enoyl, n-C14:1) [periplasm] + Phosphate [cytosol] | several | - | k141_106_49 or k141_112_4 or k141_34_48 | -
Phosphatidylglycerophosphate transport via ABC system (n-C16:0, periplasm) | ATP [cytosol] + H2O [cytosol] + Phosphatidylglycerophosphate (dihexadecanoyl, n-C16:0) [cytosol] -> ADP [cytosol] + H+ [cytosol] + Phosphatidylglycerophosphate (dihexadecanoyl, n-C16:0) [periplasm] + Phosphate [cytosol] | several | - | k141_106_49 or k141_112_4 or k141_34_48 | -
Phosphatidylglycerophosphate transport via ABC system (n-C16:1, periplasm) | ATP [cytosol] + H2O [cytosol] + Phosphatidylglycerophosphate (dihexadec-9-enoyl, n-C16:1) [cytosol] -> ADP [cytosol] + H+ [cytosol] + Phosphatidylglycerophosphate (dihexadec-9-enoyl, n-C16:1) [periplasm] + Phosphate [cytosol] | several | - | k141_106_49 or k141_112_4 or k141_34_48 | -
Phosphatidylglycerophosphate transport via ABC system (n-C18:0, periplasm) | ATP [cytosol] + H2O [cytosol] + Phosphatidylglycerophosphate (dioctadecanoyl, n-C18:0) [cytosol] -> ADP [cytosol] + H+ [cytosol] + Phosphatidylglycerophosphate (dioctadecanoyl, n-C18:0) [periplasm] + Phosphate [cytosol] | several | - | k141_106_49 or k141_112_4 or k141_34_48 | -
Phosphatidylglycerophosphate transport via ABC system (n-C18:1, periplasm) | ATP [cytosol] + H2O [cytosol] + Phosphatidylglycerophosphate (dioctadec-11-enoyl, n-C18:1) [cytosol] -> ADP [cytosol] + H+ [cytosol] + Phosphatidylglycerophosphate (dioctadec-11-enoyl, n-C18:1) [periplasm] + Phosphate [cytosol] | several | - | k141_106_49 or k141_112_4 or k141_34_48 | -
L-phenylalanine reversible transport via proton symport (periplasm) | H+ [periplasm] + L-Phenylalanine [periplasm] -> H+ [cytosol] + L-Phenylalanine [cytosol] | several | - | k141_29_3 or k141_3_16 or k141_92_19 | -
L-proline transport via ABC system (periplasm) | ATP [cytosol] + H2O [cytosol] + L-Proline [periplasm] -> ADP [cytosol] + H+ [cytosol] + Phosphate [cytosol] + L-Proline [cytosol] | several | - | k141_111_13 or (k141_111_12 and k141_111_13) or (k141_131_35 and k141_64_16) or (k141_23_3 and k141_23_4) or (k141_148_4 and k141_148_5 and k141_148_6 and k141_148_7) | -
L-proline reversible transport via proton symport (periplasm) | H+ [periplasm] + L-Proline [periplasm] -> H+ [cytosol] + L-Proline [cytosol] | several | - | k141_10_8 or k141_3_16 or k141_92_19 | -
Putrescine transport via ABC system (periplasm) | ATP [cytosol] + H2O [cytosol] + Putrescine [periplasm] -> ADP [cytosol] + H+ [cytosol] + Phosphate [cytosol] + Putrescine [cytosol] | several | 3.6.3.31 | k141_112_1 or k141_129_26 or k141_129_29 or (k141_129_26 and k141_129_29) or (k141_129_29 and k141_182_30) or (k141_129_29 and k141_69_6) or (k141_129_26 and k141_129_28 and k141_129_29) | -
Putrescine transport in via proton symport | H+ [periplasm] + Putrescine [periplasm] -> H+ [cytosol] + Putrescine [cytosol] | several | - | k141_106_68 | -
R 3 Hydroxy acid transport diffusion C50   periplasm | 3 Hydroxypentanoic acid [periplasm] <-> 3 Hydroxypentanoic acid [cytosol] | several | - | - | -
D-ribose transport via ABC system (periplasm) | ATP [cytosol] + H2O [cytosol] + D-Ribose [periplasm] -> ADP [cytosol] + H+ [cytosol] + Phosphate [cytosol] + D-Ribose [cytosol] | several | 3.6.3.17 | k141_55_19 or (k141_106_44 and k141_55_19) or (k141_106_44 and k141_157_6 and k141_55_19) or (k141_106_44 and k141_129_3 and k141_148_5 and k141_55_19) | -
Salmochelin S4 transport via ABC system periplasm | ATP [cytosol] + H2O [cytosol] + Salmochelin-S4 [cytosol] -> ADP [cytosol] + H+ [cytosol] + Phosphate [cytosol] + Salmochelin-S4 [periplasm] | several | - | k141_34_47 | -
L-serine via sodium symport (periplasm) | Sodium [periplasm] + L-Serine [periplasm] -> Sodium [cytosol] + L-Serine [cytosol] | several | - | k141_166_11 | -
Sulfite transport via ABC system (periplasm) | ATP [cytosol] + H2O [cytosol] + Sulfite [periplasm] -> ADP [cytosol] + H+ [cytosol] + Phosphate [cytosol] + Sulfite [cytosol] | several | - | k141_107_56 or k141_86_55 | -
Spermidine transport via ABC system (periplasm) | ATP [cytosol] + H2O [cytosol] + Spermidine [periplasm] -> ADP [cytosol] + H+ [cytosol] + Phosphate [cytosol] + Spermidine [cytosol] | several | 3.6.3.31 | k141_112_1 or k141_129_26 or k141_129_29 or (k141_129_26 and k141_129_29) or (k141_129_26 and k141_129_28 and k141_129_29) | -
Sucrose transport via PEP:Pyr  (periplasm) | Phosphoenolpyruvate [cytosol] + Sucrose [periplasm] -> Pyruvate [cytosol] + Sucrose 6-phosphate [cytosol] | several | - | k141_92_9 or (k141_131_53 and k141_131_54) or (k141_118_8 and k141_131_53 and k141_131_54) or (k141_118_8 and k141_131_53 and k141_131_54 and k141_34_54) | -
Thymidine transport in via proton symport (periplasm) | H+ [periplasm] + Thymidine [periplasm] -> H+ [cytosol] + Thymidine [cytosol] | several | - | k141_114_32 | -
L-threonine transport via ABC system (periplasm) | ATP [cytosol] + H2O [cytosol] + L-Threonine [periplasm] -> ADP [cytosol] + H+ [cytosol] + Phosphate [cytosol] + L-Threonine [cytosol] | several | - | k141_148_4 and k141_148_5 and k141_148_6 and k141_148_7 | -
L-threonine  via sodium symport (periplasm) | Sodium [periplasm] + L-Threonine [periplasm] -> Sodium [cytosol] + L-Threonine [cytosol] | several | - | k141_166_11 | -
Trinitrotoluene transport via diffusion  periplasm to cytosol  irreversible | 2 4 6 Trinitrotoluene [periplasm] -> 2 4 6 Trinitrotoluene [cytosol] | several | - | - | -
Trehalose transport via PEP:Pyr PTS (periplasm) | Phosphoenolpyruvate [cytosol] + Trehalose [periplasm] -> Pyruvate [cytosol] + Alpha,alpha'-Trehalose 6-phosphate [cytosol] | several | 2.7.1.69 | (k141_131_53 and k141_131_54) or (k141_131_53 and k141_131_54 and k141_92_9) or (k141_131_54 and k141_34_54 and k141_92_9) or (k141_131_53 and k141_131_54 and k141_34_54 and k141_92_9) | -
L-tryptophan reversible transport via proton symport (periplasm) | H+ [periplasm] + L-Tryptophan [periplasm] -> H+ [cytosol] + L-Tryptophan [cytosol] | several | - | k141_3_16 or k141_92_19 | -
Tetracycline transport | H+ [periplasm] + Tetracycline [periplasm] -> H+ [cytosol] + Tetracycline [cytosol] | several | - | - | -
L-tyrosine reversible transport via proton symport (periplasm) | H+ [periplasm] + L-Tyrosine [periplasm] -> H+ [cytosol] + L-Tyrosine [cytosol] | several | - | k141_29_3 or k141_3_16 or k141_92_19 | -
UHBZ1t LPAREN pp RPAREN | 4-Hydroxybenzoate [periplasm] + H+ [periplasm] -> 4-Hydroxybenzoate [cytosol] + H+ [cytosol] | several | - | k141_31_5 | -
Uric acid transporter | H+ [periplasm] + Urate [periplasm] -> H+ [cytosol] + Urate [cytosol] | several | - | k141_180_75 | -
Uracil transport in via proton symport (periplasm) | H+ [periplasm] + Uracil [periplasm] -> H+ [cytosol] + Uracil [cytosol] | several | - | k141_180_75 or k141_62_12 | -
Urea transport via facilitate diffusion (periplasm) | Urea [periplasm] <-> Urea [cytosol] | several | - | k141_23_76 | -
Uridine transport in via proton symport (periplasm) | H+ [periplasm] + Uridine [periplasm] -> H+ [cytosol] + Uridine [cytosol] | several | - | k141_114_32 | -
Xanthine transport in via proton symport (periplasm) | H+ [periplasm] + Xanthine [periplasm] -> H+ [cytosol] + Xanthine [cytosol] | several | - | k141_180_75 or k141_62_12 | -
Xanthine reversible transport (periplasm) | Xanthine [periplasm] <-> Xanthine [cytosol] | several | - | - | -
D-xylose transport via ABC system (periplasm) | ATP [cytosol] + H2O [cytosol] + D-Xylose [periplasm] -> ADP [cytosol] + H+ [cytosol] + Phosphate [cytosol] + D-Xylose [cytosol] | several | - | k141_55_19 | -
L-arabinose transport via ABC system (periplasm) | L-Arabinose [periplasm] + ATP [cytosol] + H2O [cytosol] -> ADP [cytosol] + L-Arabinose [cytosol] + H+ [cytosol] + Phosphate [cytosol] | several | 3.6.3.17 | k141_55_19 | -
L-arabinose transport via proton antiport (periplasm) | L-Arabinose [cytosol] + H+ [periplasm] -> L-Arabinose [periplasm] + H+ [cytosol] | several | - | k141_10_9 or k141_3_7 | -
Choline transport via ABC system (periplasm) | ATP [cytosol] + Choline [periplasm] + H2O [cytosol] -> ADP [cytosol] + Choline [cytosol] + H+ [cytosol] + Phosphate [cytosol] | several | - | (k141_111_12 and k141_111_13) or (k141_23_3 and k141_23_4) or (k141_23_4 and k141_49_18) or (k141_23_3 and k141_23_4 and k141_49_18) | -
Choline transport via proton antiport (periplasm) | Choline [cytosol] + H+ [periplasm] -> Choline [periplasm] + H+ [cytosol] | several | - | k141_118_11 | -
D-carnitine transport via ABC system (periplasm) | ATP [cytosol] + D-Carnitine [periplasm] + H2O [cytosol] -> ADP [cytosol] + D-Carnitine [cytosol] + H+ [cytosol] + Phosphate [cytosol] | several | - | k141_111_12 and k141_111_13 | -
L-carnitine/D-carnitine antiporter (periplasm) | D-Carnitine [cytosol] + L-Carnitine [periplasm] -> D-Carnitine [periplasm] + L-Carnitine [cytosol] | several | - | - | -
D-carnitine outward transport (H+ antiport) | D-Carnitine [periplasm] + H+ [periplasm] -> D-Carnitine [cytosol] + H+ [cytosol] | several | - | k141_10_8 | -
Chromate transport via ABC system (periplasm) | ATP [cytosol] + Chromate [periplasm] + H2O [cytosol] -> ADP [cytosol] + Chromate [cytosol] + H+ [cytosol] + Phosphate [cytosol] | several | - | k141_107_56 or k141_86_55 | -
Chromate transport out via proton antiport (cytoplasm to periplasm) | Chromate [cytosol] + H+ [periplasm] -> Chromate [periplasm] + H+ [cytosol] | several | - | - | -
L-cysteine export via ABC system (cytoplasm to periplasm) | ATP [cytosol] + L-Cysteine [cytosol] + H2O [cytosol] -> ADP [cytosol] + L-Cysteine [periplasm] + H+ [cytosol] + Phosphate [cytosol] | several | 3.6.3.21 | k141_148_15 or k141_68_8 or (k141_106_49 and k141_68_8) or (k141_148_13 and k141_148_15) or (k141_148_13 and k141_68_8) | -
L-cysteine uptake via ABC system (periplasm) | ATP [cytosol] + L-Cysteine [periplasm] + H2O [cytosol] -> ADP [cytosol] + L-Cysteine [cytosol] + H+ [cytosol] + Phosphate [cytosol] | several | 3.6.3.21 | (k141_186_25 and k141_50_14 and k141_50_15) or (k141_186_25 and k141_50_14 and k141_64_16) | -
D-arabinose transport via proton symport (periplasm) | D Arabinose [periplasm] + H+ [periplasm] -> D Arabinose [cytosol] + H+ [cytosol] | several | - | - | -
D-arabinose transport via proton antiport (periplasm) | D Arabinose [cytosol] + H+ [periplasm] -> D Arabinose [periplasm] + H+ [cytosol] | several | - | k141_10_9 | -
Glycine betaine transport via ABC system (periplasm) | ATP [cytosol] + Glycine betaine [periplasm] + H2O [cytosol] -> ADP [cytosol] + Glycine betaine [cytosol] + H+ [cytosol] + Phosphate [cytosol] | several | - | (k141_111_12 and k141_111_13) or (k141_23_3 and k141_23_4) or (k141_23_4 and k141_49_18) or (k141_23_3 and k141_23_4 and k141_49_18) | -
Glycine betaine transport via proton antiport (periplasm) | Glycine betaine [cytosol] + H+ [periplasm] -> Glycine betaine [periplasm] + H+ [cytosol] | several | - | k141_118_11 | -
Glycine betaine transport via proton symport (periplasm) | Glycine betaine [periplasm] + H+ [periplasm] -> Glycine betaine [cytosol] + H+ [cytosol] | several | - | k141_10_8 | -
Glycine transport in via proton symport (periplasm) | Glycine [periplasm] + H+ [periplasm] -> Glycine [cytosol] + H+ [cytosol] | several | - | k141_3_16 or k141_92_19 | -
Glycine transport via facillitated diffusion | Glycine [cytosol] <-> Glycine [periplasm] | several | - | k141_23_76 | -
Glutathione export via ABC system (cytoplasm to periplasm) | ATP [cytosol] + Reduced glutathione [cytosol] + H2O [cytosol] -> ADP [cytosol] + Reduced glutathione [periplasm] + H+ [cytosol] + Phosphate [cytosol] | several | - | k141_148_15 or k141_34_48 or k141_68_8 or (k141_106_49 and k141_68_8) or (k141_148_13 and k141_148_15) or (k141_148_13 and k141_68_8) | -
Reduced glutathione via ABC system (periplasm) | ATP [cytosol] + Reduced glutathione [periplasm] + H2O [cytosol] -> ADP [cytosol] + Reduced glutathione [cytosol] + H+ [cytosol] + Phosphate [cytosol] | several | - | (k141_186_33 and k141_186_34 and k141_186_35) or (k141_182_42 and k141_182_43 and k141_186_31 and k141_186_34) or (k141_182_42 and k141_186_31 and k141_186_33 and k141_186_34) or (k141_182_43 and k141_186_31 and k141_186_34 and k141_186_35) | -
L-isoleucine transport via ABC system (periplasm) | ATP [cytosol] + H2O [cytosol] + L-Isoleucine [periplasm] -> ADP [cytosol] + H+ [cytosol] + L-Isoleucine [cytosol] + Phosphate [cytosol] | several | - | (k141_131_35 and k141_64_16) or (k141_148_5 and k141_148_6 and k141_148_7) or (k141_148_3 and k141_148_4 and k141_148_6 and k141_148_7) or (k141_148_4 and k141_148_5 and k141_148_6 and k141_148_7) | -
L-isoleucine transport out via proton antiport (periplasm) | H+ [periplasm] + L-Isoleucine [cytosol] -> H+ [cytosol] + L-Isoleucine [periplasm] | several | - | k141_186_46 | -
L-isoleucine reversible transport via proton symport (periplasm) | H+ [periplasm] + L-Isoleucine [periplasm] -> H+ [cytosol] + L-Isoleucine [cytosol] | several | - | k141_92_17 | -
L-leucine transport via ABC system (periplasm) | ATP [cytosol] + H2O [cytosol] + L-Leucine [periplasm] -> ADP [cytosol] + H+ [cytosol] + L-Leucine [cytosol] + Phosphate [cytosol] | several | - | (k141_131_35 and k141_64_16) or (k141_148_5 and k141_148_6 and k141_148_7) or (k141_148_3 and k141_148_4 and k141_148_6 and k141_148_7) or (k141_148_4 and k141_148_5 and k141_148_6 and k141_148_7) or (k141_148_3 and k141_148_4 and k141_148_5 and k141_148_6 and k141_148_7) | -
L-leucine transport out via proton antiport (periplasm) | H+ [periplasm] + L-Leucine [cytosol] -> H+ [cytosol] + L-Leucine [periplasm] | several | - | k141_186_46 | -
L-leucine reversible transport via proton symport (periplasm) | H+ [periplasm] + L-Leucine [periplasm] -> H+ [cytosol] + L-Leucine [cytosol] | several | - | k141_92_17 | -
Melibiose transport in via symport (periplasm) | H+ [periplasm] + Melibiose [periplasm] -> H+ [cytosol] + Melibiose [cytosol] | several | - | k141_111_65 or k141_111_69 | -
Melibiose transport in via antiport (periplasm) | H+ [periplasm] + Melibiose [cytosol] -> H+ [cytosol] + Melibiose [periplasm] | several | - | k141_10_9 or k141_3_7 | -
L-methionine transport via ABC system (periplasm) | ATP [cytosol] + H2O [cytosol] + L-Methionine [periplasm] -> ADP [cytosol] + H+ [cytosol] + L-Methionine [cytosol] + Phosphate [cytosol] | several | - | (k141_10_41 and k141_10_42) or (k141_131_35 and k141_64_16) or (k141_106_1 and k141_106_2 and k141_106_3) or (k141_106_1 and k141_106_2 and k141_10_41) or (k141_106_3 and k141_10_42 and k141_10_43) or (k141_10_41 and k141_10_42 and k141_10_43) | -
L-methionine tranport out via proton antiport (periplasm) | H+ [periplasm] + L-Methionine [cytosol] -> H+ [cytosol] + L-Methionine [periplasm] | several | - | k141_186_46 | -
L-valine transport via ABC system (periplasm) | ATP [cytosol] + H2O [cytosol] + L-Valine [periplasm] -> ADP [cytosol] + H+ [cytosol] + Phosphate [cytosol] + L-Valine [cytosol] | several | - | (k141_131_35 and k141_64_16) or (k141_148_5 and k141_148_6 and k141_148_7) or (k141_148_3 and k141_148_4 and k141_148_6 and k141_148_7) or (k141_148_4 and k141_148_5 and k141_148_6 and k141_148_7) | -
L-valine transport out via proton antiport (periplasm) | H+ [periplasm] + L-Valine [cytosol] -> H+ [cytosol] + L-Valine [periplasm] | several | - | k141_186_46 | -
L-valine reversible transport via proton symport (periplasm) | H+ [periplasm] + L-Valine [periplasm] -> H+ [cytosol] + L-Valine [cytosol] | several | - | k141_92_17 | -

Subsystem: Transport, Inner Membrane